One subsystem of Gut microbiome atlas model msp_0878, a genome-scale metabolic model of Bifidobacterium gallinarum == saeculare  (metagenomic species pangenome msp_0878): 8 reactions.
The model file names no subsystems; reactions are grouped by the subsystem or pathway that their identifiers have in BiGG, VMH, KEGG or MetaCyc, so a group may be only a fragment of its pathway.

reaction | equation | compartment | EC | gene rule | PMID
Oxalosuccinate:NADP+ oxidoreductase (decarboxylating) | H+ + Oxalosuccinate => CO2 + 2-Oxoglutarate | cytosol | 1.1.1.42 | - | -
(S)-malate:NAD+ oxidoreductase | NAD + L-Malate <=> NADH + Oxaloacetate + H+ | cytosol | 1.1.1.37 | - | -
Citrate oxaloacetate-lyase ((pro-3S)-CH2COO- -> acetyl-CoA) | H2O + Acetyl-CoA + Oxaloacetate => CoA + H+ + Citrate | cytosol | 2.3.3.1, 2.3.3.3, 4.1.3.7 | - | -
citrate hydro-lyase | Citrate <=> H2O + cis-Aconitate | cytosol | 4.2.1.3, 4.2.1.4 | - | -
isocitrate hydro-lyase | Isocitrate <=> H2O + cis-Aconitate | cytosol | 4.2.1.3 | - | -
Succinate:CoA ligase (ADP-forming) | ATP + CoA + Succinate <=> ADP + Phosphate + Succinyl-CoA | cytosol | 6.2.1.4, 6.2.1.5 | - | -
Isocitrate:NADP+ oxidoreductase (decarboxylating) | NADPH + H+ + Oxalosuccinate => NADP + Isocitrate | cytosol | 1.1.1.42 | - | -
Succinate:ubiquinone oxidoreductase | Succinate + Q <=> Fumarate + QH2 | cytosol | 1.3.5.1 | - | -

Subsystem: Citrate cycle (TCA cycle)